Tryptophan metabolism in Bacillus cereus Rock3 29
Subsystem of AGORA2 Bacillus cereus Rock3 29, a genome-scale metabolic model of Bacillus cereus Rock3 29, version 2.01. It holds 18 reactions and 42 genes.

1. Acetyl Coenzyme A C-Acetyltransferase, EC 2.3.1.9
   2 Acetyl-CoA <=> Acetoacetyl-CoA + CoA  (cytosol)
   Genes: BCERE0020_RS24955 or (BCERE0020_RS23425 or BCERE0020_RS18635 or BCERE0020_RS16970) or (WP_001206331.1 or WP_001077971.1 or WP_000552062.1 or BCERE0020_RS23425 or BCERE0020_RS16970 or BCERE0020_RS18635 or WP_001044657.1)

2. anthranilate synthase, EC 4.1.3.27
   chorismate + L-glutamine => anthranilate + L-glutamate + H+ + Pyruvate  (cytosol)
   Genes: 526984.3.1569_1.peg or 526984.3.1570_2.peg

3. anthranilate phosphoribosyltransferase, EC 2.4.2.18
   anthranilate + 5-Phospho-alpha-D-ribose 1-diphosphate => Diphosphate + N-(5-Phospho-D-ribosyl)anthranilate  (cytosol)
   Genes: 526984.3.1571_5.peg

4. phosphoribosylanthranilate isomerase, EC 5.3.1.24
   N-(5-Phospho-D-ribosyl)anthranilate <=> 1-(2-Carboxyphenylamino)-1-deoxy-D-ribulose 5-phosphate  (cytosol)
   Genes: 526984.3.1573_6.peg

5. indole-3-glycerol-phosphate synthase, EC 4.1.1.48
   1-(2-Carboxyphenylamino)-1-deoxy-D-ribulose 5-phosphate + H+ => C-(3-Indolyl)-glycerol 3-phosphate + CO2 + H2O  (cytosol)
   Genes: 526984.3.1572_9.peg

6. tryptophan synthase (indoleglycerol phosphate), EC 4.2.1.20
   C-(3-Indolyl)-glycerol 3-phosphate + L-serine => Glyceraldehyde 3-phosphate + H2O + L-tryptophan  (cytosol)
   Genes: 526984.3.1574_11.peg or 526984.3.1575_10.peg

7. (1S,2R)-1-C-(indol-3-yl)glycerol 3-phosphate, EC 4.2.1.20
   C-(3-Indolyl)-glycerol 3-phosphate <=> Glyceraldehyde 3-phosphate + Indole  (cytosol)
   Genes: (BCERE0020_RS05540 and BCERE0020_RS05545) or BCERE0020_RS21045

8. tryptophan synthase (indole), EC 4.2.1.122, 4.2.1.20
   Indole + L-serine => H2O + L-tryptophan  (cytosol)
   Genes: (BCERE0020_RS05545 and BCERE0020_RS05540) or BCERE0020_RS21045

9. Tryptophan 2-monooxygenase, EC 1.13.12.3
   O2 + L-tryptophan => CO2 + H2O + Indole-3-acetamide  (cytosol)
   Genes: BCERE0020_RS08705 or BCERE0020_RS09130

10. L-Tryptophan:Oxygen 2, 3-Oxidoreductase (Decyclizing), EC 1.13.11.11, 1.13.11.52
   O2 + L-tryptophan => N-formyl-L-kynurenine  (cytosol)
   Genes: (WP_000661949.1 or BCERE0020_RS12675) or (WP_000661949.1 or BCERE0020_RS12675)

11. N-Formyl-L-Kynurenine Amidohydrolase, EC 3.5.1.9
   N-formyl-L-kynurenine + H2O => L-kynurenine + Formate + H+  (cytosol)
   Genes: BCERE0020_RS12680

12. anthranilate synthase 2, EC 4.1.3.27
   chorismate + Ammonium => anthranilate + H2O + H+ + Pyruvate  (cytosol)
   Genes: (BCERE0020_RS05515 and BCERE0020_RS05520) or (WP_000312644.1 or BCERE0020_RS10510)

13. 5-(2-Formylethyl)-4,6-dihydroxypicolinate: NADP+ Oxidoreductase
   5-(beta-Formylethyl)-4,6-dihydroxypicolinate + H2O + NADP+ <=> 5-(beta-Carboxyethyl)-4,6-dihydroxypicolinate + 2 H+ + NADPH  (cytosol)
   Genes: BCERE0020_RS17425 or BCERE0020_RS10930 or WP_000414844.1 or WP_000039420.1

14. 5-(2-Formylethyl)-4,6-dihydroxypicolinate: NAD+ Oxidoreductase
   5-(beta-Formylethyl)-4,6-dihydroxypicolinate + H2O + NAD+ <=> 5-(beta-Carboxyethyl)-4,6-dihydroxypicolinate + 2 H+ + NADH  (cytosol)
   Genes: BCERE0020_RS17425 or BCERE0020_RS10930 or WP_000414844.1 or WP_000039420.1

15. 3-Hydroxy-L-Kynurenine Hydrolase, EC 3.7.1.3
   H2O + 3-hydroxy-L-kynurenine => 3-hydroxyanthranilate + L-alanine  (cytosol)
   Genes: BCERE0020_RS12685 or WP_000276279.1

16. Catalase, EC 1.11.1.6
   2 3-hydroxyanthranilate + 4 O2 => Cinnavalininate + 2 Hydrogen peroxide + 4 H+ + 2 superoxide  (cytosol)
   Genes: BCERE0020_RS05120 or WP_001069169.1 or WP_001069194.1 or BCERE0020_RS28315 or WP_001003628.1 or BCERE0020_RS13945

17. Picolinic Acid Decarboxylase, EC 4.1.1.45
   cis,cis-2-amino-3-(3-oxoprop-1-enyl)but-2-enedioate + H+ => 2-aminomuconate 6-semialdehyde(1-) + CO2  (cytosol)
   Genes: WP_000108810.1

18. serotonin O-methyltransferase
   5-Methyltetrahydrofolate + Serotonin <=> 5-Methoxytryptamine + H+ + 5,6,7,8-Tetrahydrofolate  (cytosol)
   Genes: WP_000428841.1 or BCERE0020_RS05385